One subsystem of AGORA2 Salmonella enterica subsp enterica serovar Hadar str 2011K 0112, a genome-scale metabolic model of Salmonella enterica subsp enterica serovar Hadar str 2011K 0112, version 2.01: 8 reactions and 11 genes.

reaction | equation | compartment | EC | gene rule | PMID
Carnityl-CoA dehydratse | L-Carnitinyl-CoA <=> crotonobetainyl-CoA + H2O | cytosol | 4.2.1.149 | B388_RS0100920 or WP_000004383.1 | -
2,3-dihydroxybenzoate adenylate synthase | 2,3-Dihydroxybenzoate + ATP + H+ => (2,3-Dihydroxybenzoyl)adenylate + Diphosphate | cytosol | 2.7.7.58 | B388_RS0104860 | -
Malonate decarboxylase | Malonate + H+ => Acetate + CO2 | cytosol | 4.1.1.89 | unknown genes and WP_000679050.1 and unknown genes | -
Protein arginine iminohydrolase | L-Arginyl-Protein + H2O + H+ <=> Ammonium + Protein L-citrulline | cytosol | - | B388_RS0104465 | -
NADPH protein-disulfide oxidoreductase | NADP+ + Protein dithiol <=> H+ + NADPH + Protein disulfide | cytosol | - | B388_RS0102680 | -
Tricarballylate oxidase | Ubiquinone-8 + Tricarballylate => cis-Aconitate + Ubiquinol-8 | cytosol | - | B388_RS0105330 and B388_RS0105335 | -
triphosphoribosyl-dephospho-CoA synthase | ATP + Dephospho-CoA + H+ <=> Adenine + 2-(5-triphosphoribosyl)-3-dephospho-CoA | cytosol | - | B388_RS0119400 or WP_000706208.1 | -
Peptide-methionine thioredoxin-disulfide S-oxidoreductase | H2O + Peptide-L-methionine + Oxidized thioredoxin <=> Peptide-L-methionine (R)-S-oxide + Reduced thioredoxin | cytosol | - | B388_RS0108445 | -

Subsystem: Others